Terpenoid backbone biosynthesis in Enterococcus faecalis B2867
Subsystem of AGORA2 Enterococcus faecalis B2867, a genome-scale metabolic model of Enterococcus faecalis B2867, version 2.01. It holds 12 reactions and 6 genes.

1. 1-deoxy-D-xylulose 5-phosphate synthase, EC 4.1.3.37
   Glyceraldehyde 3-phosphate + H+ + Pyruvate → CO2 + 1-deoxy-D-xylulose 5-phosphate  (cytosol)

2. 1-deoxy-D-xylulose reductoisomerase, EC 1.1.1.267
   1-deoxy-D-xylulose 5-phosphate + H+ + NADPH → 2-C-methyl-D-erythritol 4-phosphate + NADP+  (cytosol)

3. 2-C-methyl-D-erythritol 4-phosphate cytidylyltransferase, EC 2.7.7.60
   2-C-methyl-D-erythritol 4-phosphate + CTP + H+ → 4-(cytidine 5-diphospho)-2-C-methyl-D-erythritol + Diphosphate  (cytosol)
   Genes: SOS_RS12570

4. 4-(cytidine 5-diphospho)-2-C-methyl-D-erythritol kinase, EC 2.7.1.148
   4-(cytidine 5-diphospho)-2-C-methyl-D-erythritol + ATP → 2-phospho-4-(cytidine 5-diphospho)-2-C-methyl-D-erythritol + ADP + H+  (cytosol)
   Genes: SOS_RS18645

5. 2-C-methyl-D-erythritol 2,4-cyclodiphosphate synthase, EC 4.6.1.12
   2-phospho-4-(cytidine 5-diphospho)-2-C-methyl-D-erythritol → 2-C-methyl-D-erythritol 2,4-cyclodiphosphate + CMP  (cytosol)
   Genes: SOS_RS18600

6. 2C-methyl-D-erythritol 2,4 cyclodiphosphate dehydratase, EC 1.17.7.1
   2-C-methyl-D-erythritol 2,4-cyclodiphosphate + NADH → 1-hydroxy-2-methyl-2-(E)-butenyl 4-diphosphate + H2O + NAD+  (cytosol)

7. 1-hydroxy-2-methyl-2-(E)-butenyl 4-diphosphate reductase (dmpp), EC 1.17.1.2
   1-hydroxy-2-methyl-2-(E)-butenyl 4-diphosphate + H+ + NADH → Dimethylallyl diphosphate + H2O + NAD+  (cytosol)

8. geranylgeranyltranstransferase, EC 2.5.1.81
   2-trans,6-trans,10-trans-geranylgeranyl diphosphate(3-) + Isopentenyl diphosphate → all-trans-Pentaprenyl diphosphate + Diphosphate  (cytosol)
   Genes: (SOS_RS17795 or SOS_RS11990) or SOS_RS17790

9. trans-pentaprenyltranstransferase, EC 2.5.1.90
   Isopentenyl diphosphate + all-trans-Pentaprenyl diphosphate → all-trans-Hexaprenyl diphosphate + Diphosphate  (cytosol)
   Genes: (SOS_RS17795 or SOS_RS11990) or SOS_RS17790

10. trans-hexaprenyltranstransferase, EC 2.5.1.30
   all-trans-Hexaprenyl diphosphate + Isopentenyl diphosphate → all-trans-Heptaprenyl diphosphate + Diphosphate  (cytosol)
   Genes: (SOS_RS11990 or SOS_RS17795) and SOS_RS17790

11. all-trans-Heptaprenyltransferase, EC 2.5.1.90
   all-trans-Heptaprenyl diphosphate + Isopentenyl diphosphate → all-trans-Octaprenyl diphosphate + Diphosphate  (cytosol)

12. prenyl transferase, EC 2.5.1.30
   Farnesyl diphosphate + 4 Isopentenyl diphosphate → all-trans-Heptaprenyl diphosphate + 4 Diphosphate  (cytosol)

Genes: SOS_RS18645, SOS_RS17795, SOS_RS11990, SOS_RS17790, SOS_RS18600, SOS_RS12570